Fructose and mannose metabolism in Campylobacter rectus
Subsystem of 203.100 (emmamglass/Bacterial_Pathogens_GENRE_Database), a genome-scale metabolic model of Campylobacter rectus. It holds 9 reactions and 10 genes.
The model file names no subsystems; reactions are grouped by the subsystem or pathway that their identifiers have in BiGG, VMH, KEGG or MetaCyc, so a group may be only a fragment of its pathway.
Gene identifiers with a prefix, such as crx:CRECT_1550, appear to be sequence matches in KEGG and can belong to other species.

- D-Allose 6-phosphate <=> Allulose 6-phosphate in the cytosol. D-Allose-6-Phosphate Aldose-Ketose-Isomerase (EC 5.3.1.-), encoded by crx:CRECT_1550 or pcay:FRD00_24375.
- D-Mannose1-phosphate <=> D-mannose-6-phosphate in the cytosol. D-Mannose 6-phosphate 1,6-phosphomutase (EC 5.4.2.8), encoded by crx:CRECT_0851.
- GTP + D-Mannose1-phosphate => PPi + GDP-mannose in the cytosol. Mannose-1-Phosphate Guanylyltransferase (EC 2.7.7.13), encoded by crx:CRECT_0852 or bfx:BC359_15440.
- GDP-mannose => GDP-4-dehydro-D-rhamnose + H2O in the cytosol. GDP-D-mannose 4,6-dehydratase (EC 4.2.1.47), encoded by crx:CRECT_0859.
- GDP-6-deoxy-D-talose + NADP <=> NADPH + H+ + GDP-4-dehydro-D-rhamnose in the cytosol. GDP-6-deoxy-D-talose:NADP+ 4-oxidoreductase (EC 1.1.1.135), encoded by crx:CRECT_0860.
- GDP-6-deoxy-D-talose + NAD <=> NADH + H+ + GDP-4-dehydro-D-rhamnose in the cytosol. GDP-6-deoxy-D-talose:NAD+ 4-oxidoreductase (EC 1.1.1.135), encoded by crx:CRECT_0860.
- L-Fuculose1-phosphate <=> L-Lactaldehyde + Glycerone-phosphate in the cytosol. L-Fuculose-1-Phosphate Lactaldehyde-Lyase (EC 4.1.2.17), encoded by crx:CRECT_0990.
- D-fructose-1-phosphate <=> D-Glyceraldehyde + Glycerone-phosphate in the cytosol. D-Fructose 1-phosphate D-glyceraldehyde-3-phosphate-lyase (EC 4.1.2.13), encoded by crx:CRECT_0938.
- D-Fructose + Protein N-pros-phosphohistidine <=> Protein histidine + D-fructose-1-phosphate in the cytosol. Protein-N(pai)-phosphohistidine:sugar N(pai)-phosphotransferase (EC 2.7.1.69), encoded by crx:CRECT_1700.

Genes: crx:CRECT_0859, crx:CRECT_0938, crx:CRECT_1550, pcay:FRD00_24375, crx:CRECT_0851, crx:CRECT_0852, bfx:BC359_15440, crx:CRECT_0990, crx:CRECT_1700, crx:CRECT_0860